Path2Models BMID000000140669: beta-Alanine metabolism
Organism: Acaryochloris marina (strain MBIC 11017)
5 reactions and 7 genes.
The model assigns no subsystems; reactions are grouped by the KEGG pathway of their KEGG reaction, so a group may be only a fragment of its pathway. Arrows are two-way because the pipeline did not curate directions.

reaction | equation | compartment | EC | gene rule | PMID
MNXR337_i: 4-aminobutanal:NAD+ 1-oxidoreductase | H2O + 4-ammoniobutanal + NAD(+) ⇌ 2 H(+) + NADH(2-) + 4-aminobutanoate | intracellular | 1.2.1.-, 1.2.1.19, 1.2.1.3 | AM1_1336 or AM1_3110 | -
MNXR938_i: 3-aminopropanal:NAD+ oxidoreductase | H2O + 3-ammoniopropanal + NAD(+) ⇌ 2 H(+) + NADH(2-) + beta-alanine zwitterion | intracellular | 1.2.1.-, 1.2.1.19, 1.2.1.3, 1.2.1.5, 1.2.1.8 | AM1_1336 or AM1_3110 | -
MNXR4088_i: (R)-Pantoate:beta-alanine ligase (AMP-forming) | H(+) + diphosphate(3-) + AMP + (R)-pantothenate ⇌ beta-alanine zwitterion + ATP + (R)-pantoate | intracellular | 6.3.2.1 | AM1_2620 | -
MNXR855_i: L-aspartate 1-carboxy-lyase (beta-alanine-forming) | H(+) + L-aspartate(1-) ⇌ CO(2) + beta-alanine zwitterion | intracellular | 4.1.1.11, 4.1.1.15 | AM1_2358 or MetaCyc_GCZJ_2347_MONOMER | -
MNXR4895_i: S-adenosylmethioninamine:spermidine 3-aminopropyltransferase | H(+) + 5'-S-methyl-5'-thioadenosine + spermine(4+) ⇌ spermidine(3+) + S-adenosylmethioninaminium | intracellular | 2.5.1.16, 2.5.1.22 | AM1_1731 or AM1_3527 | -